KBase model GCF_000012725.1: Glycolysis / Gluconeogenesis
Organism: Nitrobacter winogradskyi Nb-255
18 reactions and 18 genes.
The model file names no subsystems; reactions are grouped by the subsystem or pathway that their identifiers have in BiGG, VMH, KEGG or MetaCyc, so a group may be only a fragment of its pathway.

- ATP + Oxaloacetate -> ADP + CO2 + Phosphoenolpyruvate in the cytosol. ATP:oxaloacetate carboxy-lyase (transphosphorylating;phosphoenolpyruvate-forming) (EC 4.1.1.49), encoded by NWI_RS01825.
- ATP + Pyruvate <-> ADP + Phosphoenolpyruvate + H+ in the cytosol. ATP:pyruvate 2-O-phosphotransferase (EC 2.7.1.40), encoded by NWI_RS05105.
- 2-Phospho-D-glycerate <-> H2O + Phosphoenolpyruvate in the cytosol. 2-phospho-D-glycerate hydro-lyase (phosphoenolpyruvate-forming) (EC 4.2.1.11), encoded by NWI_RS09530.
- H2O + NAD + Acetaldehyde -> NADH + Acetate + 2 H+ in the cytosol. Acetaldehyde:NAD+ oxidoreductase (EC 1.2.1.3, 1.2.1.5), encoded by NWI_RS07520.
- ATP + CoA + Acetate <-> PPi + AMP + Acetyl-CoA + H+ in the cytosol. Acetate:CoA ligase (AMP-forming) (EC 6.2.1.1), encoded by NWI_RS02430.
- Acetyl-CoA + Dihydrolipoamide <-> CoA + S-Acetyldihydrolipoamide in the cytosol. acetyl-CoA:enzyme N6-(dihydrolipoyl)lysine S-acetyltransferase (EC 2.3.1.12), encoded by NWI_RS09480.
- Lipoamide + 2-Hydroxyethyl-ThPP <-> TPP + S-Acetyldihydrolipoamide in the cytosol. 2-(alpha-Hydroxyethyl)thiamine diphosphate:lipoamide (EC 1.2.4.1), encoded by NWI_RS09485 and NWI_RS09490.
- Pyruvate + TPP + H+ -> CO2 + 2-Hydroxyethyl-ThPP in the cytosol. pyruvate:thiamin diphosphate acetaldehydetransferase (decarboxylating) (EC 1.2.4.1, 2.2.1.6, 4.1.1.1), encoded by (NWI_RS12205 and NWI_RS12200) or (NWI_RS09490 and NWI_RS09485).
- NAD + L-Lactate <-> NADH + Pyruvate + H+ in the cytosol. (S)-Lactate:NAD+ oxidoreductase (EC 1.1.1.27), encoded by NWI_RS03630.
- ATP + beta-D-Glucose <-> ADP + H+ + beta-D-Glucose 6-phosphate in the cytosol. ATP:beta-D-glucose 6-phosphotransferase (EC 2.7.1.1, 2.7.1.2), encoded by NWI_RS05295.
- beta-D-Glucose 6-phosphate <-> D-fructose-6-phosphate in the cytosol. beta-D-Glucose 6-phosphate ketol-isomerase (EC 5.3.1.9), encoded by NWI_RS13720.
- D-glucose-6-phosphate <-> beta-D-Glucose 6-phosphate in the cytosol. alpha-D-Glucose 6-phosphate ketol-isomerase (EC 5.1.3.15, 5.3.1.9), encoded by NWI_RS13720.
- 2-Phospho-D-glycerate <-> 3-Phosphoglycerate in the cytosol. 2-Phospho-D-glycerate 2,3-phosphomutase (EC 5.4.2.1, 5.4.2.11, 5.4.2.12), encoded by NWI_RS01055.
- ATP + 3-Phosphoglycerate <-> ADP + 1,3-Bisphospho-D-glycerate in the cytosol. ATP:3-phospho-D-glycerate 1-phosphotransferase (EC 2.7.2.3), encoded by NWI_RS14215.
- NAD + Phosphate + Glyceraldehyde3-phosphate <-> NADH + H+ + 1,3-Bisphospho-D-glycerate in the cytosol. D-Glyceraldehyde-3-phosphate:NAD+ oxidoreductase(phosphorylating) (EC 1.2.1.12, 1.2.1.59), encoded by NWI_RS14210.
- H2O + 1,3-Bisphospho-D-glycerate -> Phosphate + H+ + 3-Phosphoglycerate in the cytosol. 3-Phospho-D-glyceroyl phosphate phosphohydrolase (EC 3.6.1.7), encoded by NWI_RS09055.
- NADPH + H+ + 1,3-Bisphospho-D-glycerate -> NADP + Phosphate + Glyceraldehyde3-phosphate in the cytosol. D-Glyceraldehyde-3-phosphate:NADP+ oxidoreductase(phosphorylating) (EC 1.2.1.13, 1.2.1.59), encoded by NWI_RS14210.
- Glyceraldehyde3-phosphate <-> Glycerone-phosphate in the cytosol. D-glyceraldehyde-3-phosphate aldose-ketose-isomerase (EC 5.3.1.1), encoded by NWI_RS09570.